Cardiolipin Biosynthesis CL(10:0/12:0/a-13:0/14:0) (SMP0598507)

Organism: Rattus norvegicus
Category: Metabolite Pathway / Metabolic
Propagated by homology from SMP0176673

Description:
Cardiolipin (CL) is an important component of the inner mitochondrial membrane where it constitutes about 20% of the total lipid composition. It is essential for the optimal function of numerous enzymes that are involved in mitochondrial energy metabolism (Wikipedia). Cardiolipin biosynthesis occurs mainly in the mitochondria, but there also exists an alternative synthesis route for CDP-diacylglycerol that takes place in the endoplasmic reticulum. This second route may supplement this pathway. All membrane-localized enzymes are coloured dark green in the image. First, dihydroxyacetone phosphate (or glycerone phosphate) from glycolysis is used by the cytosolic enzyme glycerol-3-phosphate dehydrogenase [NAD(+)] to synthesize sn-glycerol 3-phosphate. Second, the mitochondrial outer membrane enzyme glycerol-3-phosphate acyltransferase esterifies an acyl-group to the sn-1 position of sn-glycerol 3-phosphate to form 1-acyl-sn-glycerol 3-phosphate (lysophosphatidic acid or LPA). Third, the enzyme 1-acyl-sn-glycerol-3-phosphate acyltransferase converts LPA into phosphatidic acid (PA or 1,2-diacyl-sn-glycerol 3-phosphate) by esterifying an acyl-group to the sn-2 position of the glycerol backbone. PA is then transferred to the inner mitochondrial membrane to continue cardiolipin synthesis. Fourth, magnesium-dependent phosphatidate cytidylyltransferase catalyzes the conversion of PA into CDP-diacylglycerol. Fifth, CDP-diacylglycerol--glycerol-3-phosphate 3-phosphatidyltransferase synthesizes phosphatidylglycerophosphate (PGP). Sixth, phosphatidylglycerophosphatase and protein-tyrosine phosphatase dephosphorylates PGP to form phosphatidylglycerol (PG). Last, cardiolipin synthase catalyzes the synthesis of cardiolipin by transferring a phosphatidyl group from a second CDP-diacylglycerol to PG. It requires a divalent metal cation cofactor.

References:
PMID 15057822, PMID 22673903, PMID 15489334, PMID 15632090